One subsystem of Lactobacillus paracasei subsp. paracasei Lpp14 (Tjmoutinho/Lactobacillus), a genome-scale metabolic model of Lacticaseibacillus paracasei subsp. paracasei Lpp14: 3 reactions and 2 genes.
The model file names no subsystems; reactions are grouped by the subsystem or pathway that their identifiers have in BiGG, VMH, KEGG or MetaCyc, so a group may be only a fragment of its pathway.

1. ATP:riboflavin 5'-phosphotransferase, EC 2.7.1.26
   ATP + Riboflavin <=> ADP + FMN + H+  (cytosol)
   Genes: 1256204_._3_._peg_._678 and 1256204_._3_._peg_._678

2. ATP:FMN adenylyltransferase, EC 2.7.7.2
   ATP + FMN => PPi + FAD  (cytosol)
   Genes: 1256204_._3_._peg_._678 and 1256204_._3_._peg_._678

3. 2,5-Diamino-6-hydroxy-4-(5-phosphoribosylamino)-pyrimidine 2-aminohydrolase, EC 3.5.4.26
   H2O + H+ + 2,5-Diamino-6-(5'-phosphoribosylamino)-4-pyrimidineone => NH3 + 5-Amino-6--5-phosphoribosylaminouracil  (cytosol)
   Genes: 1256204_._3_._peg_._1682

Subsystem: Riboflavin metabolism